A KEGG organism pathway
Organism: Bifidobacterium animalis subsp. lactis Bi-07 (Prokaryotes > Bacteria > Actinomycetota > Bifidobacterium)
Projected from a reference pathway through KEGG orthologs, so not all of it need apply to this organism.

[Reactions]
  di-trans,poly-cis-Undecaprenyl diphosphate => di-trans,poly-cis-Undecaprenyl phosphate. di-trans,poly-cis-Undecaprenyl diphosphate + H2O <=> di-trans,poly-cis-Undecaprenyl phosphate + Orthophosphate (R05627, EC 3.6.1.27). Catalysed by undecaprenyl-diphosphatase: W91_0860; undecaprenyl-diphosphatase: W91_0171.
  UDP-N-acetyl-D-glucosamine + di-trans,poly-cis-Undecaprenyl phosphate => N-Acetyl-alpha-D-glucosaminyl-diphospho-ditrans,octacis-undecaprenol. UDP-N-acetyl-D-glucosamine + di-trans,poly-cis-Undecaprenyl phosphate <=> N-Acetyl-alpha-D-glucosaminyl-diphospho-ditrans,octacis-undecaprenol + UMP (R12859, EC 2.7.8.33). Catalysed by UDP-GlcNAc:undecaprenyl-phosphate/decaprenyl-phosphate GlcNAc-1-phosphate transferase: W91_0546.

Name of this pathway: Teichoic acid biosynthesis - Bifidobacterium animalis subsp. lactis Bi-07
KEGG pathway bls00552
Class: Metabolism > Glycan biosynthesis and metabolism
